EMBL GEMs Caulobacter crescentus CB15: NAD Metabolism
Organism: Caulobacter crescentus CB15
5 reactions and 3 genes.
The model file names no subsystems; reactions are grouped by the subsystem or pathway that their identifiers have in BiGG, VMH, KEGG or MetaCyc, so a group may be only a fragment of its pathway.

1. Nicotinate-mononucleotide adenylyltransferase, EC 6.3.5.1
   ATP + Deamino-NAD+ + L-Glutamine + H2O => AMP + L-Glutamate + H+ + NAD+ + Diphosphate  (cytosol)
   Genes: NP_421757.1 or NP_422413.1

2. Nicotinamide ribonucleotide phosphohydrolase, EC 3.1.3.5
   H2O + NMN => Phosphate + N Ribosylnicotinamide C11H15N2O5  (cytosol)
   Genes: NP_419156.1

3. Purine nucleoside phosphorylase, EC 2.4.2.1
   Phosphate + N Ribosylnicotinamide C11H15N2O5 <=> H+ + Nicotinamide + Alpha-D-Ribose 1-phosphate  (cytosol)

4. Nucleotide phosphatase, EC 2.4.2.1
   H+ + Nicotinate + Alpha-D-Ribose 1-phosphate => Phosphate + Nicotinate D-ribonucleoside  (cytosol)

5. Nicotinate D-ribonucleotide synthase (ATP), EC 2.7.1.173
   ATP + Nicotinate D-ribonucleoside => ADP + H+ + Nicotinate D-ribonucleotide  (cytosol)
   Genes: NP_419156.1

Genes: NP_421757.1, NP_422413.1, NP_419156.1